# Folate transport and metabolism - Francisella sp. LA112445
KEGG pathway frl04981
Organism: Francisella sp. LA112445 (Prokaryotes > Bacteria > other Gammaproteobacteria > Francisella)
The steps and any description are KEGG's general ones. This genome's genes are matched to them by orthology.
Class: Organismal Systems > Digestive system

Genes
- FIP56_03965: 5-formyltetrahydrofolate cyclo-ligase [K01934; EC 6.3.3.2]
- FIP56_01120: dihydrofolate reductase [K00287; EC 1.5.1.3]
- FIP56_03840: serine hydroxymethyltransferase [K00600; EC 2.1.2.1]
- FIP56_03920: thymidylate synthase [K00560; EC 2.1.1.45]
- FIP56_00595: homocysteine S-methyltransferase family protein [K00544; EC 2.1.1.5]
